Automatically generated from KEGG database (eljungqvist/eciGEL): Thiamine metabolism
Organism: an organism or community that the file does not name
24 reactions and 10 genes.

- H2O + Thiamin diphosphate → Orthophosphate + H+ + Thiamin monophosphate in the cytosol. Thiamin diphosphate phosphohydrolase (EC 3.6.1.15, 3.6.1.-), encoded by IB49_16115. Included by getKEGGModelForOrganism (using HMMs)
- Orthophosphate + H+ + Thiamin monophosphate → H2O + Thiamin diphosphate in the cytosol. Thiamin diphosphate phosphohydrolase (reversible) (EC 3.6.1.15, 3.6.1.-), encoded by IB49_16115. Included by getKEGGModelForOrganism (using HMMs)
- ADP + Thiamin diphosphate → AMP + Thiamin triphosphate in the cytosol. ADP:thiamin-diphosphate phosphotransferase (EC 2.7.4.3), encoded by IB49_10930. Included by getKEGGModelForOrganism (using HMMs)
- AMP + Thiamin triphosphate → ADP + Thiamin diphosphate in the cytosol. ADP:thiamin-diphosphate phosphotransferase (reversible) (EC 2.7.4.3), encoded by IB49_10930. Included by getKEGGModelForOrganism (using HMMs)
- H2O + Thiamin monophosphate → Orthophosphate + Thiamine in the cytosol. thiamin monophosphate phosphohydrolase (EC 3.1.3.1, 3.1.3.2, 3.1.3.100), encoded by IB49_16115. Included by getKEGGModelForOrganism (using HMMs)
- ATP + Thiamine → AMP + Thiamin diphosphate + H+ in the cytosol. ATP:thiamin pyrophosphotransferase, encoded by IB49_16125.
- H2O + Thiamine → H+ + 4-Amino-5-hydroxymethyl-2-methylpyrimidine + 5-(2-Hydroxyethyl)-4-methylthiazole in the cytosol. Thiamin hydrolase (EC 3.5.99.2), encoded by IB49_13365. Included by getKEGGModelForOrganism (using HMMs)
- H+ + 4-Amino-5-hydroxymethyl-2-methylpyrimidine + 5-(2-Hydroxyethyl)-4-methylthiazole → H2O + Thiamine in the cytosol. Thiamin hydrolase (reversible) (EC 3.5.99.2), encoded by IB49_13365. Included by getKEGGModelForOrganism (using HMMs)
- ATP + 4-Amino-5-hydroxymethyl-2-methylpyrimidine → ADP + H+ + 4-Amino-2-methyl-5-(phosphooxymethyl)pyrimidine in the cytosol. ATP:4-amino-5-hydroxymethyl-2-methylpyrimidine 5-phosphotransferase (EC 2.7.1.49), encoded by IB49_09805. Included by getKEGGModelForOrganism (using HMMs)
- Formate + L-Methionine + 3 H+ + CO + 4-Amino-2-methyl-5-(phosphooxymethyl)pyrimidine + 5'-Deoxyadenosine → S-Adenosyl-L-methionine + Aminoimidazole ribotide in the cytosol. 5-amino-1-(5-phospho-D-ribosyl)imidazole formate-lyase (decarboxylating, 4-amino-2-methyl-5-phosphomethylpyrimidine-forming) (reversible) (EC 4.1.99.17), encoded by IB49_10530. Included by getKEGGModelForOrganism (using HMMs)
- S-Adenosyl-L-methionine + Aminoimidazole ribotide → Formate + L-Methionine + 3 H+ + CO + 4-Amino-2-methyl-5-(phosphooxymethyl)pyrimidine + 5'-Deoxyadenosine in the cytosol. 5-amino-1-(5-phospho-D-ribosyl)imidazole formate-lyase (decarboxylating, 4-amino-2-methyl-5-phosphomethylpyrimidine-forming) (EC 4.1.99.17), encoded by IB49_10530. Included by getKEGGModelForOrganism (using HMMs)
- ATP + 4-Amino-2-methyl-5-(phosphooxymethyl)pyrimidine → ADP + 4-Amino-5-hydroxymethyl-2-methylpyrimidine diphosphate in the cytosol. ATP:4-amino-2-methyl-5-phosphomethylpyrimidine phosphotransferase (EC 2.7.4.7), encoded by IB49_09805. Included by getKEGGModelForOrganism (using HMMs)
- H+ + 4-Methyl-5-(2-phosphooxyethyl)thiazole + 4-Amino-5-hydroxymethyl-2-methylpyrimidine diphosphate → Diphosphate + Thiamin monophosphate in the cytosol. 2-methyl-4-amino-5-hydroxymethylpyrimidine-diphosphate:4-methyl-5-(2-phosphoethyl)-thiazole 2-methyl-4-aminopyridine-5-methenyltransferase (EC 2.5.1.3), encoded by IB49_09805. Included by getKEGGModelForOrganism (using HMMs)
- H2O + Thiamin monophosphate → Orthophosphate + Thiamine in the cytosol. thiamin monophosphate phosphohydrolase (EC 3.1.3.1, 3.1.3.2, 3.1.3.100), encoded by IB49_05390. Included by getKEGGModelForOrganism (using HMMs)
- Diphosphate + Thiamin monophosphate → H+ + 4-Methyl-5-(2-phosphooxyethyl)thiazole + 4-Amino-5-hydroxymethyl-2-methylpyrimidine diphosphate in the cytosol. 2-methyl-4-amino-5-hydroxymethylpyrimidine-diphosphate:4-methyl-5-(2-phosphoethyl)-thiazole 2-methyl-4-aminopyridine-5-methenyltransferase (reversible) (EC 2.5.1.3), encoded by IB49_09805. Included by getKEGGModelForOrganism (using HMMs)
- ADP + 4-Amino-5-hydroxymethyl-2-methylpyrimidine diphosphate → ATP + 4-Amino-2-methyl-5-(phosphooxymethyl)pyrimidine in the cytosol. ATP:4-amino-2-methyl-5-phosphomethylpyrimidine phosphotransferase (reversible) (EC 2.7.4.7), encoded by IB49_09805. Included by getKEGGModelForOrganism (using HMMs)
- 2 H+ + 4-Amino-5-hydroxymethyl-2-methylpyrimidine diphosphate + 2-(2-Carboxy-4-methylthiazol-5-yl)ethyl phosphate → CO2 + Diphosphate + Thiamin monophosphate in the cytosol. 2-methyl-4-amino-5-hydroxymethylpyrimidine-diphosphate:2-(2-carboxy-4-methylthiazol-5-yl)ethyl phosphate 2-methyl-4-aminopyrimidine-5-methenyltransferase (EC 2.5.1.3), encoded by IB49_09805. Included by getKEGGModelForOrganism (using HMMs)
- CO2 + Diphosphate + Thiamin monophosphate → 2 H+ + 4-Amino-5-hydroxymethyl-2-methylpyrimidine diphosphate + 2-(2-Carboxy-4-methylthiazol-5-yl)ethyl phosphate in the cytosol. 2-methyl-4-amino-5-hydroxymethylpyrimidine-diphosphate:2-(2-carboxy-4-methylthiazol-5-yl)ethyl phosphate 2-methyl-4-aminopyrimidine-5-methenyltransferase (reversible) (EC 2.5.1.3), encoded by IB49_09805. Included by getKEGGModelForOrganism (using HMMs)
- 2-(2-Carboxy-4-methylthiazol-5-yl)ethyl phosphate → 2-[(2R,5Z)-2-Carboxy-4-methylthiazol-5(2H)-ylidene]ethyl phosphate in the cytosol. 2-(2-carboxy-4-methylthiazol-5-yl)ethyl phosphate isomerase (reversible) (EC 5.3.99.10), encoded by IB49_13385. Included by getKEGGModelForOrganism (using HMMs)
- 2-[(2R,5Z)-2-Carboxy-4-methylthiazol-5(2H)-ylidene]ethyl phosphate → 2-(2-Carboxy-4-methylthiazol-5-yl)ethyl phosphate in the cytosol. 2-(2-carboxy-4-methylthiazol-5-yl)ethyl phosphate isomerase (EC 5.3.99.10), encoded by IB49_13385. Included by getKEGGModelForOrganism (using HMMs)
- Ammonia + 4-Amino-5-hydroxymethyl-2-methylpyrimidine → H2O + 4-Amino-5-aminomethyl-2-methylpyrimidine in the cytosol. 4-amino-5-aminomethyl-2-methylpyrimidine aminohydrolase (EC 3.5.99.2, 3.5.99.-), encoded by IB49_13365. Included by getKEGGModelForOrganism (using HMMs)
- ATP + 5-(2-Hydroxyethyl)-4-methylthiazole → ADP + H+ + 4-Methyl-5-(2-phosphooxyethyl)thiazole in the cytosol. ATP:4-methyl-5-(2-hydroxyethyl)-thiazole 2-phosphotransferase (EC 2.7.1.50), encoded by IB49_17895. Included by getKEGGModelForOrganism (using HMMs)
- Oxygen + Glycine → Hydrogen peroxide + H+ + Iminoglycine in the cytosol. glycine:oxygen oxidoreductase (EC 1.4.3.19), encoded by IB49_17395. Included by getKEGGModelForOrganism (using HMMs)
- Hydrogen peroxide + H+ + Iminoglycine → Oxygen + Glycine in the cytosol. glycine:oxygen oxidoreductase (reversible) (EC 1.4.3.19), encoded by IB49_17395. Included by getKEGGModelForOrganism (using HMMs)

Genes: IB49_16115, IB49_16125, IB49_13365, IB49_05390, IB49_09805, IB49_10530, IB49_17895, IB49_17395, IB49_13385, IB49_10930